A KEGG organism pathway
Organism: Afipia carboxidovorans OM5 (Mississippi) (Prokaryotes > Bacteria > Alphaproteobacteria > Afipia)
Projected from a reference pathway through KEGG orthologs, so not all of it need apply to this organism.

Reaction sequence 1 (genes listed for only part of it):
Step 1: Sulfur-carrier protein => Adenylyl-[sulfur-carrier protein]. Reaction R07459. No gene is listed for this step.
Step 2: Adenylyl-[sulfur-carrier protein] => Thiocarboxy-[sulfur-carrier protein]. Reaction R07461. No gene is listed for this step.
Step 3: New starting compound: Glycine => Iminoglycine. Glycine + Oxygen <=> Iminoglycine + Hydrogen peroxide (R07463, EC 1.4.3.19). Catalysed by glycine oxidase: thiO (OCAR_7028), OCAR_5034.
Step 4: 1-Deoxy-D-xylulose 5-phosphate + Iminoglycine + Thiocarboxy-[sulfur-carrier protein] => 2-[(2R,5Z)-2-Carboxy-4-methylthiazol-5(2H)-ylidene]ethyl phosphate. 1-Deoxy-D-xylulose 5-phosphate + Iminoglycine + Thiocarboxy-[sulfur-carrier protein] <=> 2-[(2R,5Z)-2-Carboxy-4-methylthiazol-5(2H)-ylidene]ethyl phosphate + Sulfur-carrier protein + 2 H2O (R10247, EC 2.8.1.10). Catalysed by thiazole synthase: thiG (OCAR_7030).
Step 5: 2-[(2R,5Z)-2-Carboxy-4-methylthiazol-5(2H)-ylidene]ethyl phosphate => 2-(2-Carboxy-4-methylthiazol-5-yl)ethyl phosphate. Reaction R09977. No gene is listed for this step.
Step 6: New starting compound: Aminoimidazole ribotide => 4-Amino-2-methyl-5-(phosphooxymethyl)pyrimidine. Aminoimidazole ribotide + S-Adenosyl-L-methionine <=> 4-Amino-2-methyl-5-(phosphooxymethyl)pyrimidine + 5'-Deoxyadenosine + L-Methionine + Formate + CO (R03472, EC 4.1.99.17). Catalysed by phosphomethylpyrimidine synthase: thiC (OCAR_7033).
Step 7: 4-Amino-2-methyl-5-(phosphooxymethyl)pyrimidine => 4-Amino-5-hydroxymethyl-2-methylpyrimidine diphosphate. ATP + 4-Amino-2-methyl-5-(phosphooxymethyl)pyrimidine <=> ADP + 4-Amino-5-hydroxymethyl-2-methylpyrimidine diphosphate (R04509, EC 2.7.4.7). Catalysed by hydroxymethylpyrimidine/phosphomethylpyrimidine kinase: thiD (OCAR_5343).
Step 8: 4-Amino-5-hydroxymethyl-2-methylpyrimidine diphosphate + 2-(2-Carboxy-4-methylthiazol-5-yl)ethyl phosphate => Thiamin monophosphate. 4-Amino-5-hydroxymethyl-2-methylpyrimidine diphosphate + 2-(2-Carboxy-4-methylthiazol-5-yl)ethyl phosphate <=> Thiamin monophosphate + Diphosphate + CO2 (R10712, EC 2.5.1.3). Catalysed by thiamine-phosphate pyrophosphorylase: OCAR_7031, OCAR_7314.
Step 9: Thiamin monophosphate => Thiamin diphosphate. ATP + Thiamin monophosphate <=> ADP + Thiamin diphosphate (R00617, EC 2.7.4.16). Catalysed by thiamine-monophosphate kinase: thiL (OCAR_5866).

Reaction sequence 2 (genes listed for only part of it):
Step 1: 5-(2-Hydroxyethyl)-4-methylthiazole => 4-Methyl-5-(2-phosphooxyethyl)thiazole. Reaction R04448. No gene is listed for this step.
Step 2: New starting compound: 4-Amino-5-hydroxymethyl-2-methylpyrimidine => 4-Amino-2-methyl-5-(phosphooxymethyl)pyrimidine. ATP + 4-Amino-5-hydroxymethyl-2-methylpyrimidine <=> ADP + 4-Amino-2-methyl-5-(phosphooxymethyl)pyrimidine (R03471, EC 2.7.1.49). Catalysed by hydroxymethylpyrimidine/phosphomethylpyrimidine kinase: thiD.
Step 3: 4-Amino-2-methyl-5-(phosphooxymethyl)pyrimidine => 4-Amino-5-hydroxymethyl-2-methylpyrimidine diphosphate. Reaction R04509 (thiD), as in step 7 of reaction sequence 1.
Step 4: 4-Amino-5-hydroxymethyl-2-methylpyrimidine diphosphate + 4-Methyl-5-(2-phosphooxyethyl)thiazole => Thiamin monophosphate. 4-Amino-5-hydroxymethyl-2-methylpyrimidine diphosphate + 4-Methyl-5-(2-phosphooxyethyl)thiazole <=> Diphosphate + Thiamin monophosphate (R03223, EC 2.5.1.3). Catalysed by thiamine-phosphate pyrophosphorylase: OCAR_7031, OCAR_7314.

Further reactions:
  Thiamin diphosphate => Thiamin triphosphate. Thiamin diphosphate + ADP <=> Thiamin triphosphate + AMP (R11319, EC 2.7.4.3). Catalysed by adenylate kinase: OCAR_5698.
  Thiamine => 4-Amino-5-hydroxymethyl-2-methylpyrimidine + 5-(2-Hydroxyethyl)-4-methylthiazole. Thiamine + H2O <=> 4-Amino-5-hydroxymethyl-2-methylpyrimidine + 5-(2-Hydroxyethyl)-4-methylthiazole + H+ (R02133, EC 3.5.99.2). Catalysed by thiaminase (transcriptional activator TenA): OCAR_6442, OCAR_5192.
  4-Amino-5-aminomethyl-2-methylpyrimidine => 4-Amino-5-hydroxymethyl-2-methylpyrimidine. 4-Amino-5-aminomethyl-2-methylpyrimidine + H2O <=> 4-Amino-5-hydroxymethyl-2-methylpyrimidine + Ammonia (R09993, EC 3.5.99.2). Catalysed by thiaminase (transcriptional activator TenA): OCAR_6442, OCAR_5192.
  D-Glyceraldehyde 3-phosphate + Pyruvate => 1-Deoxy-D-xylulose 5-phosphate. Pyruvate + D-Glyceraldehyde 3-phosphate <=> 1-Deoxy-D-xylulose 5-phosphate + CO2 (R05636, EC 2.2.1.7). Catalysed by 1-deoxy-D-xylulose-5-phosphate synthase: dxs (OCAR_6895), dxs (OCAR_6666).
  [Enzyme]-cysteine + L-Cysteine => [Enzyme]-S-sulfanylcysteine. [Enzyme]-cysteine + L-Cysteine <=> [Enzyme]-S-sulfanylcysteine + L-Alanine (R07460, EC 2.8.1.7). Catalysed by cysteine desulfurase: OCAR_5998.

Name of this pathway: Thiamine metabolism - Afipia carboxidovorans OM5 (Mississippi)
KEGG pathway oca00730
Class: Metabolism > Metabolism of cofactors and vitamins
